# Other types of O-glycan biosynthesis - Cryptococcus deneoformans B-3501A
KEGG pathway cnb00514
Organism: Cryptococcus deneoformans B-3501A (Eukaryotes > Fungi > Basidiomycetes > Tremellomycetes)
Projected from a reference pathway through KEGG orthologs, so not all of it need apply to this organism.
Class: Metabolism > Glycan biosynthesis and metabolism

O-linked glycosylation is the attachment of monosaccharides to the hydroxyl groups of amino acids, mostly serine and threonine, and is found in eukaryotes, archaea and bacteria. O-glycans exhibit diverse types of modifications where the innermost monosaccharide is N-acetylgalactosamine (map00512), mannose in mammals (map00515), and others (this map) including N-acetylglucosamine, fucose, glucose, galactose, mannose in yeast and arabinose in plants.

## Reactions
* Dolichyl phosphate D-mannose + [Protein]-L-serine <=> Dolichyl phosphate + G13027 (R07620, EC 2.4.1.109). Catalysed by dolichyl-phosphate-mannose-protein mannosyltransferase: CNBJ1540, CNBD5060, CNBD0260.
* GDP-D-mannose + G13027 <=> GDP + G10737 (R09300, EC 2.4.1.-). Catalysed by alpha 1,2-mannosyltransferase: CNBB2470.
* GDP-D-mannose + G10737 <=> GDP + G10842 (R09301, EC 2.4.1.-). Catalysed by alpha 1,2-mannosyltransferase: CNBB2470.
